Ecoli_WT_Glc_fromJson (lasillje/MSC-Thermo): Transport, extracellular
Organism: an organism or community that the file does not name
62 reactions.
The model file names no subsystems; reactions are grouped by the subsystem or pathway that their identifiers have in BiGG, VMH, KEGG or MetaCyc, so a group may be only a fragment of its pathway.

reaction | equation | compartment | EC | gene rule | PMID
ABUTt2 | 4-Aminobutanoate [extracellular space] <=> 4-Aminobutanoate [cytosol] | several | - | - | -
ACACt2: Acetoacetate transport via proton symport | Acetoacetate [extracellular space] + H+ [extracellular space] <=> Acetoacetate [cytosol] + H+ [cytosol] | several | - | - | -
ACALDt: Acetaldehyde reversible transport | Acetaldehyde [extracellular space] <=> Acetaldehyde [cytosol] | several | - | - | -
ACMANApts: N-acetyl-D-mannosamine transport via PTS | N-Acetyl-D-mannosamine [extracellular space] + Phosphoenolpyruvate [cytosol] <=> N-Acetyl-D-mannosamine 6-phosphate [cytosol] + Pyruvate [cytosol] | several | - | - | -
FRUpts2: Fructose transport via PEP:Pyr PTS (f6p generating) | D-Fructose [extracellular space] + Phosphoenolpyruvate [cytosol] <=> D-Fructose 6-phosphate [cytosol] + Pyruvate [cytosol] | several | - | - | -
PYRt2r | Pyruvate [extracellular space] + H+ [extracellular space] <=> Pyruvate [cytosol] + H+ [cytosol] | several | - | - | -
ACNAMt2: N-acetylneuraminate proton symport | N-Acetylneuraminate [extracellular space] + H+ [extracellular space] <=> N-Acetylneuraminate [cytosol] + H+ [cytosol] | several | - | - | -
ACt2r: Acetate reversible transport via proton symport | Acetate [extracellular space] + H+ [extracellular space] <=> Acetate [cytosol] + H+ [cytosol] | several | - | - | -
ADEt2r | Adenine [extracellular space] <=> Adenine [cytosol] | several | - | - | -
AKGt2r: 2 oxoglutarate reversible transport via symport | 2-Oxoglutarate [extracellular space] + 2 H+ [extracellular space] <=> 2-Oxoglutarate [cytosol] + 2 H+ [cytosol] | several | - | - | -
ASPt2 | asp-L [extracellular space] + H+ [extracellular space] <=> asp-L [cytosol] + H+ [cytosol] | several | - | - | -
BUTt2r: Butyrate transport via proton symport, reversible | Butyrate (n-C4:0) [extracellular space] + H+ [extracellular space] <=> Butyrate (n-C4:0) [cytosol] + H+ [cytosol] | several | - | - | -
CADVt: Lysine/Cadaverine antiporter | 1,5-Diaminopentane [cytosol] + lys-L [extracellular space] + H+ [extracellular space] <=> 1,5-Diaminopentane [extracellular space] + lys-L [cytosol] + H+ [cytosol] | several | - | - | -
LYSt2r: L lysine reversible transport via proton symport | lys-L [extracellular space] + H+ [cytosol] <=> lys-L [cytosol] + H+ [extracellular space] | several | - | - | -
CBL1abc: Cob(1)alamin transport via ABC system | Cob(I)alamin [extracellular space] + 2 ATP C10H12N5O13P3 [cytosol] + 2 H2O [cytosol] <=> Cob(I)alamin [cytosol] + 2 ADP C10H12N5O10P2 [cytosol] + 2 Phosphate [cytosol] + 0.883283 H+ [cytosol] + 1.56366 H+ [extracellular space] | several | 3.6.3.33 | - | -
CHLt2r | Choline C5H14NO [extracellular space] + H+ [cytosol] <=> Choline C5H14NO [cytosol] + H+ [extracellular space] | several | - | - | -
CITt7: Citrate transport via succinate antiport | Citrate [extracellular space] + Succinate [cytosol] + H+ [extracellular space] <=> Citrate [cytosol] + Succinate [extracellular space] + H+ [cytosol] | several | - | - | -
CO2t: CO2 transporter via diffusion | co2tot [extracellular space] + H+ [extracellular space] <=> co2tot [cytosol] + H+ [cytosol] | several | - | - | -
CRNt7: Carnitine/butyrobetaine antiporter | L-Carnitine [extracellular space] + Gamma-butyrobetaine [cytosol] <=> L-Carnitine [cytosol] + Gamma-butyrobetaine [extracellular space] | several | - | - | -
DADNt2: Deoxyadenosine transport in via proton symport | dad-2 [extracellular space] <=> dad-2 [cytosol] | several | - | - | -
DAPabc: M-diaminopimelic acid ABC transport | Meso-2,6-Diaminoheptanedioate [extracellular space] + 2 ATP C10H12N5O13P3 [cytosol] + 2 H2O [cytosol] + 2 H+ [cytosol] <=> Meso-2,6-Diaminoheptanedioate [cytosol] + 2 ADP C10H12N5O10P2 [cytosol] + 2 Phosphate [cytosol] + 4 H+ [extracellular space] | several | - | - | -
DCYTt2: Deoxycytidine transport in via proton symport | Deoxycytidine [extracellular space] <=> Deoxycytidine [cytosol] | several | - | - | -
DGSNt2: Deoxyguanosine transport in via proton symport | Deoxyguanosine [extracellular space] <=> Deoxyguanosine [cytosol] | several | - | - | -
DINSt2: Deoxyinosine transport in via proton symport | Deoxyinosine [extracellular space] <=> Deoxyinosine [cytosol] | several | - | - | -
DSERt2r | ser-D [extracellular space] <=> ser-D [cytosol] + 0.168064 H+ [cytosol] | several | - | - | -
DURIt2: Deoxyuridine transport in via proton symport | Deoxyuridine [extracellular space] + 0.507348 H+ [extracellular space] <=> Deoxyuridine [cytosol] + 0.803915 H+ [cytosol] | several | - | - | -
ETOHt2r: Ethanol reversible transport via proton symport | Ethanol [extracellular space] <=> Ethanol [cytosol] | several | - | - | -
FORt: Formate transport via diffusion | Formate [extracellular space] + H+ [extracellular space] <=> Formate [cytosol] + H+ [cytosol] | several | - | - | -
FUCt: L-fucose transport via proton symport | fuc-L [extracellular space] <=> fuc-L [cytosol] | several | - | - | -
GLCt2: D-glucose transport in via proton symport | glc-D [extracellular space] <=> glc-D [cytosol] | several | - | - | -
GLYALDt: Glyceraldehyde facilitated diffusion | D-Glyceraldehyde [extracellular space] <=> D-Glyceraldehyde [cytosol] | several | - | - | -
GLYCLTt2r: Glycolate transport via proton symport, reversible | Glycolate C2H3O3 [extracellular space] + H+ [extracellular space] <=> Glycolate C2H3O3 [cytosol] + H+ [cytosol] | several | - | - | -
GLYCt: Glycerol transport via channel | Glycerol [cytosol] <=> Glycerol [extracellular space] | several | - | - | -
GLYt2r: Glycine reversible transport via proton symport | Glycine [extracellular space] <=> Glycine [cytosol] | several | - | - | -
GSNt2: Guanosine transport in via proton symport | Guanosine [extracellular space] <=> Guanosine [cytosol] | several | - | - | -
GUAt: Guanine transport | Guanine [extracellular space] <=> Guanine [cytosol] | several | - | - | -
H2Ot: H2O transport via diffusion | H2O [extracellular space] <=> H2O [cytosol] | several | - | - | -
Ht: Proton diffusion | H+ [cytosol] + charge [cytosol] <=> H+ [extracellular space] + charge [extracellular space] | several | - | - | -
MALTPTabc: Maltopentaose transport via ABC system | Maltopentaose [extracellular space] + 2 ATP C10H12N5O13P3 [cytosol] + 2 H2O [cytosol] + 10 H+ [cytosol] + 10 charge [cytosol] <=> Maltopentaose [cytosol] + 2 ADP C10H12N5O10P2 [cytosol] + 2 Phosphate [cytosol] + 12 H+ [extracellular space] + 10 charge [extracellular space] | several | - | - | -
MALTTTRabc: Maltotetraose transport via ABC system | Maltotetraose [extracellular space] + 2 ATP C10H12N5O13P3 [cytosol] + 2 H2O [cytosol] + 10 charge [cytosol] <=> Maltotetraose [cytosol] + 2 ADP C10H12N5O10P2 [cytosol] + 2 Phosphate [cytosol] + 2 H+ [extracellular space] + 10 charge [extracellular space] | several | 3.6.3 | - | -
NMNt7: NMN transport via NMN glycohydrolase | NMN C11H14N2O8P [extracellular space] + H2O [cytosol] + charge [cytosol] <=> Nicotinamide [cytosol] + Alpha-D-Ribose 5-phosphate [cytosol] + 1.877 H+ [cytosol] + 0.106005 H+ [extracellular space] + charge [extracellular space] | several | 3.2.2.14 | - | -
URIt2: Uridine transport in via proton symport | Uridine [extracellular space] + 0.166566 H+ [cytosol] + charge [cytosol] <=> Uridine [cytosol] + 0.443095 H+ [extracellular space] + charge [extracellular space] | several | - | - | -
HYXNt: Hypoxanthine transport | Hypoxanthine [extracellular space] <=> Hypoxanthine [cytosol] + 0.112621 H+ [cytosol] | several | - | - | -
IDONt2r: L-idonate transport via proton symport, reversible | idon-L [extracellular space] + H+ [extracellular space] <=> idon-L [cytosol] + H+ [cytosol] | several | 3.6.3 | - | -
INDOLEt2r: Indole transport via proton symport, reversible | Indole [extracellular space] <=> Indole [cytosol] | several | - | - | -
Kt2r: Potassium reversible transport  via proton symport | Potassium [extracellular space] + H+ [cytosol] <=> Potassium [cytosol] + H+ [extracellular space] | several | - | - | -
LCTSt: Lactose transport via proton symport | Lactose C12H22O11 [extracellular space] <=> Lactose C12H22O11 [cytosol] | several | - | - | -
MELIBt2: Melibiose transport in via symport | Melibiose C12H22O11 [extracellular space] <=> Melibiose C12H22O11 [cytosol] | several | - | - | -
NACUP | Nicotinate [extracellular space] + H+ [extracellular space] <=> Nicotinate [cytosol] + H+ [cytosol] | several | - | - | -
NMNP: NMN permease | NMN C11H14N2O8P [extracellular space] + 0.893995 H+ [extracellular space] <=> NMN C11H14N2O8P [cytosol] + H+ [cytosol] | several | - | - | -
O2t: O2 transport  diffusion | O2 [extracellular space] <=> O2 [cytosol] | several | - | - | -
PIt2r: Phosphate reversible transport via symport | Phosphate [extracellular space] + 1.88788 H+ [extracellular space] <=> Phosphate [cytosol] + 2 H+ [cytosol] | several | - | - | -
PNTOt4: Pantothenate sodium symporter | Sodium [extracellular space] + (R)-Pantothenate [extracellular space] <=> Sodium [cytosol] + (R)-Pantothenate [cytosol] + 0.113148 H+ [extracellular space] | several | - | - | -
PROt2r: L proline reversible transport via proton symport | pro-L [extracellular space] <=> pro-L [cytosol] | several | - | - | -
PROt4: Na+/Proline-L symporter | Sodium [extracellular space] + pro-L [extracellular space] + H+ [cytosol] <=> Sodium [cytosol] + pro-L [cytosol] + 1.11315 H+ [extracellular space] | several | - | - | -
PTRCORNt7: Putrescine/ornithine antiporter | Ornithine [cytosol] + Putrescine [extracellular space] + H+ [cytosol] <=> Ornithine [extracellular space] + Putrescine [cytosol] + H+ [extracellular space] | several | - | - | -
PTRCt2r | Putrescine [extracellular space] + 2 H+ [cytosol] <=> Putrescine [cytosol] + 2 H+ [extracellular space] | several | - | - | -
SERt4: L-serine via sodium symport | Sodium [extracellular space] + ser-L [extracellular space] + 0.831936 H+ [cytosol] <=> Sodium [cytosol] + ser-L [cytosol] + 1.11315 H+ [extracellular space] | several | - | - | -
THRt4: L-threonine  via sodium symport | Sodium [extracellular space] + thr-L [extracellular space] + 0.852501 H+ [cytosol] <=> Sodium [cytosol] + thr-L [cytosol] + 1.11315 H+ [extracellular space] | several | - | - | -
UREAt: Urea transport via facilitate diffusion | Urea CH4N2O [extracellular space] <=> Urea CH4N2O [cytosol] | several | - | - | -
XANt: Xanthine reversible transport | Xanthine [extracellular space] <=> Xanthine [cytosol] + 0.223524 H+ [cytosol] | several | - | - | -
XTSNt2r | Xanthosine [extracellular space] <=> Xanthosine [cytosol] | several | - | - | -